A KEGG organism pathway
Organism: Streptococcus pyogenes NZ131 (serotype M49) (Prokaryotes > Bacteria > Bacilli > Streptococcus)
Genes are placed on KEGG's reference pathway by orthology. The organism may not use every step.

Reaction sequence 1 (genes listed for only part of it)
(1) Acetyl-CoA <=> Acetoacetyl-CoA. 2 Acetyl-CoA <=> CoA + Acetoacetyl-CoA (R00238, EC 2.3.1.9). Catalysed by acetyl-CoA C-acetyltransferase: atoB (Spy49_1268), Spy49_0440, Spy49_0123.
(2) Acetoacetyl-CoA + Acetyl-CoA => (S)-3-Hydroxy-3-methylglutaryl-CoA. (S)-3-Hydroxy-3-methylglutaryl-CoA + CoA <=> Acetyl-CoA + H2O + Acetoacetyl-CoA (R01978, EC 2.3.3.10). Catalysed by hydroxymethylglutaryl-CoA synthase: mvaS2 (Spy49_0695c).
(3) (S)-3-Hydroxy-3-methylglutaryl-CoA => Acetoacetate + Acetyl-CoA. Reaction R01360. No gene is listed for this step.
(4) Acetoacetate <=> (R)-3-Hydroxybutanoate. (R)-3-Hydroxybutanoate + NAD+ <=> Acetoacetate + NADH + H+ (R01361, EC 1.1.1.30). Catalysed by 3-hydroxybutyrate dehydrogenase: Spy49_1271.
(5) From the product of step 3: Acetoacetate => Acetone. Reaction R01366. No gene is listed for this step.

Further reactions
  Succinate semialdehyde => Succinate. Succinate semialdehyde + NAD+ + H2O <=> Succinate + NADH + H+ (R00713, EC 1.2.1.16). Catalysed by succinate-semialdehyde dehydrogenase / glutarate-semialdehyde dehydrogenase: Spy49_0841.
  Succinate semialdehyde => Succinate. Succinate semialdehyde + NADP+ + H2O <=> Succinate + NADPH + H+ (R00714, EC 1.2.1.16, 1.2.1.79). Catalysed by succinate-semialdehyde dehydrogenase / glutarate-semialdehyde dehydrogenase: Spy49_0841.
  Acetoacetyl-CoA <=> Acetoacetate. Acetoacetyl-CoA + Acetate <=> Acetoacetate + Acetyl-CoA (R01359, EC 2.8.3.8). Catalysed by acetate CoA/acetoacetate CoA-transferase alpha subunit: atoD.2 (Spy49_0124), atoD1 (Spy49_1269); acetate CoA/acetoacetate CoA-transferase beta subunit: atoA (Spy49_1270), Spy49_0125.
  Propan-2-ol <=> Acetone. Propan-2-ol + NAD+ <=> Acetone + NADH + H+ (R10703, EC 1.1.1.-). Catalysed by alcohol dehydrogenase: Spy49_0865c.
  Pyruvate => Acetyl-CoA. Acetyl-CoA + Formate <=> CoA + Pyruvate (R00212, EC 2.3.1.54). Catalysed by formate C-acetyltransferase: pfl (Spy49_1442).
  (R)-Acetoin <=> (R,R)-Butane-2,3-diol. (R,R)-Butane-2,3-diol + NAD+ <=> (R)-Acetoin + NADH + H+ (R02946, EC 1.1.1.4). Catalysed by meso-butanediol dehydrogenase / (S,S)-butanediol dehydrogenase / diacetyl reductase: Spy49_0540.
  Diacetyl => (R)-Acetoin. (R)-Acetoin + NAD+ <=> Diacetyl + NADH + H+ (R02855, EC 1.1.1.303). Catalysed by meso-butanediol dehydrogenase / (S,S)-butanediol dehydrogenase / diacetyl reductase: Spy49_0540.
  Diacetyl => (S)-Acetoin. Diacetyl + NADH + H+ <=> (S)-Acetoin + NAD+ (R09078, EC 1.1.1.304). Catalysed by meso-butanediol dehydrogenase / (S,S)-butanediol dehydrogenase / diacetyl reductase: Spy49_0540.
  (S)-Acetoin <=> (S,S)-Butane-2,3-diol. (S,S)-Butane-2,3-diol + NAD+ <=> (S)-Acetoin + NADH + H+ (R03707, EC 1.1.1.76). Catalysed by meso-butanediol dehydrogenase / (S,S)-butanediol dehydrogenase / diacetyl reductase: Spy49_0540.
  Butanal => Butanoyl-CoA. Butanal + CoA + NAD+ <=> Butanoyl-CoA + NADH + H+ (R01172, EC 1.2.1.10). Catalysed by acetaldehyde dehydrogenase / alcohol dehydrogenase: adhE (Spy49_0038).
  Butanoyl-CoA <=> Butanoic acid. Butanoyl-CoA + Acetate <=> Butanoic acid + Acetyl-CoA (R01179, EC 2.8.3.8). Catalysed by acetate CoA/acetoacetate CoA-transferase alpha subunit: atoD.2, atoD1; acetate CoA/acetoacetate CoA-transferase beta subunit: atoA, Spy49_0125.
  Glutaconyl-1-CoA => Crotonoyl-CoA. Glutaconyl-1-CoA <=> Crotonoyl-CoA + CO2 (R03028, EC 1.3.8.6, 7.2.4.5). Catalysed by carboxybiotin decarboxylase: Spy49_0926, Spy49_0933; glutaconyl-CoA/methylmalonyl-CoA decarboxylase subunit gamma: Spy49_0925.
  meso-2,3-Butanediol <=> (R)-Acetoin. meso-2,3-Butanediol + NAD+ <=> (R)-Acetoin + NADH + H+ (R10505, EC 1.1.1.-). Catalysed by meso-butanediol dehydrogenase / (S,S)-butanediol dehydrogenase / diacetyl reductase: Spy49_0540.

This pathway is Butanoate metabolism - Streptococcus pyogenes NZ131 (serotype M49).
KEGG pathway soz00650
Class: Metabolism > Carbohydrate metabolism
